ubiquinol-10 biosynthesis (eukaryotic) in an organism or community that the file does not name
Subsystem of Andres (Talon-Jost/SynCom), a genome-scale metabolic model of an organism or community that the file does not name. It holds 14 reactions and 4 genes.

1. S-adenosyl-L-methionine:3-hexaprenyl-4,5-dihydroxylate O-methyltransferase, EC 2.1.1.114
   S-Adenosyl-L-methionine + 3-Hexaprenyl-4,5-dihydroxybenzoate ⇌ H+ + S-Adenosyl-homocysteine + 3-Hexaprenyl-4-hydroxy-5-methoxybenzoate  (cytosol)
   Genes: gnl_DSMZ_unitig_0_quiver_consensus_4983564_4984256

2. S-adenosyl-L-methionine:2-nonaprenyl-3-methyl-5-hydroxy-6-methoxy-1,4-benzoquinone 3-O-methyltransferase, EC 2.1.1.64
   S-Adenosyl-L-methionine + 3-Demethylubiquinone-9 ⇌ S-Adenosyl-homocysteine + Ubiquinone-9  (cytosol)
   Genes: gnl_DSMZ_unitig_0_quiver_consensus_4983561_4984253

3. 5-demethylubiquinone-8 methyltransferase, EC 2.1.1.64
   S-Adenosyl-L-methionine + 2-Octaprenyl-3-methyl-5-hydroxy-6-methoxy-1,4-benzoquinol ⇌ H+ + S-Adenosyl-homocysteine + Ubiquinol-8  (cytosol)
   Genes: gnl_DSMZ_unitig_0_quiver_consensus_4983561_4984253

4. 3-demethylubiquinone-9 3-o-methyltransferase, EC 2.1.1.64
   S-Adenosyl-L-methionine + 2-Octaprenyl-3-methyl-5-hydroxy-6-methoxy-1,4-benzoquinone ⇌ H+ + S-Adenosyl-homocysteine + Ubiquinone-8  (cytosol)
   Genes: gnl_DSMZ_unitig_0_quiver_consensus_4983561_4984253

5. S-adenosyl-L-methionine:2-hexaprenyl-3-methyl-5-hydroxy-6-methoxy-1,4-benzoquinone 3-O-methyltransferase, EC 2.1.1.114
   S-Adenosyl-L-methionine + 2-Hexaprenyl-3-methyl-5-hydroxy-6-methoxy-1,4-benzoquinone ⇌ S-Adenosyl-homocysteine + Ubiquinone-6  (cytosol)
   Genes: gnl_DSMZ_unitig_0_quiver_consensus_4983564_4984256

6. S-adenosyl-L-methionine:3-Polyprenyl-4,5-dihydroxylate5-O-methyltransferase, EC 2.1.1.114
   S-Adenosyl-L-methionine + 3-Polyprenyl-4,5-dihydroxybenzoate ⇌ H+ + S-Adenosyl-homocysteine + 3-Polyprenyl-4-hydroxy-5-methoxybenzoate  (cytosol)
   Genes: gnl_DSMZ_unitig_0_quiver_consensus_4983564_4984256

7. R08781, EC 2.1.1.64
   S-Adenosyl-L-methionine + 2-Polyprenyl-3-methyl-5-hydroxy-6-methoxy-1,4-benzoquinone ⇌ H+ + S-Adenosyl-homocysteine + Q  (cytosol)
   Genes: gnl_DSMZ_unitig_0_quiver_consensus_4983561_4984253

8. rxn03391, EC 2.1.1.201
   S-Adenosyl-L-methionine + 2-Hexaprenyl-6-methoxy-1,4-benzoquinone → H+ + S-Adenosyl-homocysteine + 2-Hexaprenyl-3-methyl-6-methoxy-1,4-benzoquinone  (cytosol)
   Genes: gnl_DSMZ_unitig_0_quiver_consensus_505190_504423

9. rxn03397_c0, EC 2.1.1.201
   S-Adenosyl-L-methionine + 2-Octaprenyl-6-methoxy-1,4-benzoquinone → H+ + S-Adenosyl-homocysteine + 2-Octaprenyl-3-methyl-6-methoxy-1,4-benzoquinone  (cytosol)
   Genes: gnl_DSMZ_unitig_0_quiver_consensus_505190_504423

10. rxn03894, EC 2.5.1.39
   4-Hydroxybenzoate + all-trans-Hexaprenyl diphosphate → PPi + H+ + 3-Hexaprenyl-4-hydroxybenzoate  (cytosol)
   Genes: gnl_DSMZ_unitig_0_quiver_consensus_6925893_6926720

11. solanesyl-diphosphate:4-hydroxybenzoate nonaprenyltransferase, EC 2.5.1.39
   4-Hydroxybenzoate + Solanesyl diphosphate → PPi + H+ + Nonaprenyl-4-hydroxybenzoate  (cytosol)
   Genes: gnl_DSMZ_unitig_0_quiver_consensus_6925893_6926720

12. 2-Octaprenyl-6-methoxy-benzoquinol methylase, EC 2.1.1.201
   S-Adenosyl-L-methionine + 2-Octaprenyl-6-methoxy-1,4-benzoquinol → H+ + S-Adenosyl-homocysteine + 2-Octaprenyl3-methyl-6-methoxy- 1,4-benzoquinol  (cytosol)
   Genes: gnl_DSMZ_unitig_0_quiver_consensus_505190_504423

13. (2E,6E)-farnesyl-diphosphate:isopentenyl-diphosphate farnesyltranstransferase (adding 7 isopentenyl units), EC 2.5.1.91
   7 Isopentenyldiphosphate + Farnesyldiphosphate → 7 PPi + 7 H+ + all trans Decaprenyl diphosphate  (cytosol)

14. R08774, EC 2.1.1.201
   S-Adenosyl-L-methionine + 2-Polyprenyl-6-methoxy-1,4-benzoquinone → H+ + S-Adenosyl-homocysteine + 2-Polyprenyl-3-methyl-6-methoxy-1,4-benzoquinone  (cytosol)
   Genes: gnl_DSMZ_unitig_0_quiver_consensus_505190_504423